Pentose and glucuronate interconversions in Mycobacterium bovis (strain BCG / Pasteur 1173P2)
Subsystem of Path2Models BMID000000140720, a genome-scale metabolic model of Mycobacterium bovis (strain BCG / Pasteur 1173P2). It holds 5 reactions and 14 genes.
The model assigns no subsystems; reactions are grouped by the KEGG pathway of their KEGG reaction, so a group may be only a fragment of its pathway. Arrows are two-way because the pipeline did not curate directions.

1. D-Ribulose-5-phosphate 3-epimerase (MNXR4653_i), EC 5.1.3.1
   D-xylulose 5-phosphate(2-) ⇌ D-ribulose 5-phosphate(2-)  (intracellular)
   Genes: BCG_1469 or MetaCyc_GJW7_1494_MONOMER

2. ATP:D-xylulose 5-phosphotransferase (MNXR35620_i), EC 2.7.1.17
   H(+) + D-xylulose 5-phosphate(2-) + ADP ⇌ ATP + D-Xylulose  (intracellular)
   Genes: BCG_0779

3. UTP:alpha-D-glucose-1-phosphate uridylyltransferase (MNXR37123_i), EC 2.7.7.9
   H(+) + diphosphate(3-) + UDP-D-glucose(2-) ⇌ H(+) + UTP (3-) + alpha-D-glucose 1-phosphate(2-)  (intracellular)
   Genes: BCG_1048 or MetaCyc_GJW7_1065_MONOMER

4. UDP-glucose:NAD+ 6-oxidoreductase (MNXR24865_i), EC 1.1.1.22
   H2O + UDP-D-glucose(2-) + 2 NAD(+) ⇌ 3 H(+) + 2 NADH(2-) + UDP-alpha-D-glucuronate(3-)  (intracellular)
   Genes: BCG_0362 or MetaCyc_GJW7_368_MONOMER

5. 2,5-dioxopentanoate:NADP+ 5-oxidoreductase (MNXR5727_i), EC 1.2.1.-, 1.2.1.26, 1.2.1.3
   H2O + NADP(+) + 2,5-dioxopentanoate ⇌ 2 H(+) + 2-oxoglutarate + NADPH  (intracellular)
   Genes: BCG_0183 or BCG_0259c or BCG_0498 or BCG_0820 or BCG_2880c or BCG_3322 or BCG_3358

Genes: BCG_1469, MetaCyc_GJW7_1494_MONOMER, BCG_0779, BCG_1048, MetaCyc_GJW7_1065_MONOMER, BCG_0362, MetaCyc_GJW7_368_MONOMER, BCG_0183, BCG_0259c, BCG_0498, BCG_0820, BCG_2880c, BCG_3322, BCG_3358